Biosynthesis of secondary metabolites - Blautia sp. SC05B48 (part 2 of 2)
KEGG pathway blab01110
Organism: Blautia sp. SC05B48 (Prokaryotes > Bacteria > Clostridia > Blautia)
Derived from the reference map by orthology, which does not show that the pathway is active here.

[Further reactions]
- Acyl-carrier protein + Malonyl-CoA <=> Malonyl-[acyl-carrier protein]. Malonyl-CoA + Acyl-carrier protein <=> CoA + Malonyl-[acyl-carrier protein] (R01626, EC 2.3.1.39). Catalysed by [acyl-carrier-protein] S-malonyltransferase: fabD (EYS05_04210).
- Acetyl-CoA <=> Malonyl-CoA. ATP + Acetyl-CoA + HCO3- <=> ADP + Orthophosphate + Malonyl-CoA (R00742, EC 6.4.1.2). Catalysed by acetyl-CoA carboxylase, biotin carboxylase subunit: EYS05_04185; acetyl-CoA carboxylase biotin carboxyl carrier protein: accB (EYS05_04195).
- Acetaldehyde <=> Acetate. Acetaldehyde + NAD+ + H2O <=> Acetate + NADH + H+ (R00710, EC 1.2.1.3). Catalysed by aldehyde dehydrogenase (NAD+): EYS05_02130.
- cis-beta-D-Glucosyl-2-hydroxycinnamate <=> cis-2-Hydroxycinnamate. cis-beta-D-Glucosyl-2-hydroxycinnamate + H2O <=> cis-2-Hydroxycinnamate + D-Glucose (R04998, EC 3.2.1.21). Catalysed by beta-glucosidase: EYS05_02135, EYS05_08980, EYS05_08985, EYS05_16920.
- Malonyl-CoA <=> Dodecanoyl-[acyl-carrier protein]. Malonyl-CoA + Acetyl-CoA <=> Dodecanoyl-[acyl-carrier protein] (R11671). Catalysed by 3-oxoacyl-[acyl-carrier protein] reductase: fabG (EYS05_04205), EYS05_05080, EYS05_13010; [acyl-carrier-protein] S-malonyltransferase: fabD.
- L-Aspartate <=> Oxaloacetate. L-Aspartate + 2-Oxoglutarate <=> Oxaloacetate + L-Glutamate (R00355, EC 2.6.1.1). Catalysed by aspartate aminotransferase: EYS05_08500.
- Oxaloacetate <=> Phosphoenolpyruvate. ATP + Oxaloacetate <=> ADP + Phosphoenolpyruvate + CO2 (R00341, EC 4.1.1.49). Catalysed by phosphoenolpyruvate carboxykinase (ATP): pckA (EYS05_09845).
- Glycerone phosphate <=> sn-Glycerol 1-phosphate. sn-Glycerol 1-phosphate + NAD+ <=> Glycerone phosphate + NADH + H+ (R05679, EC 1.1.1.261). Catalysed by glycerol-1-phosphate dehydrogenase [NAD(P)+]: EYS05_00160.
- Glycerone phosphate <=> sn-Glycerol 1-phosphate. sn-Glycerol 1-phosphate + NADP+ <=> Glycerone phosphate + NADPH + H+ (R05680, EC 1.1.1.261). Catalysed by glycerol-1-phosphate dehydrogenase [NAD(P)+]: EYS05_00160.
- Pyruvate <=> Phosphoenolpyruvate. ATP + Pyruvate <=> ADP + Phosphoenolpyruvate (R00200, EC 2.7.1.40). Catalysed by pyruvate kinase: pyk (EYS05_16580).
- Pyruvate <=> Acetyl-CoA. 2 Reduced ferredoxin + Acetyl-CoA + CO2 + 2 H+ <=> 2 Oxidized ferredoxin + Pyruvate + CoA (R01196, EC 1.2.7.1). Catalysed by pyruvate-ferredoxin/flavodoxin oxidoreductase: nifJ (EYS05_14405).
- 4-Coumarate <=> 4-Hydroxystyrene. 4-Coumarate <=> 4-Hydroxystyrene + CO2 (R02952, EC 4.1.1.102). Catalysed by flavin prenyltransferase: EYS05_12735.
- L-Tyrosine <=> 3-(4-Hydroxyphenyl)pyruvate. L-Tyrosine + 2-Oxoglutarate <=> 3-(4-Hydroxyphenyl)pyruvate + L-Glutamate (R00734, EC 2.6.1.1, 2.6.1.9). Catalysed by histidinol-phosphate aminotransferase: EYS05_09150; aspartate aminotransferase: EYS05_08500.
- Dimethylallyl diphosphate <=> tRNA containing 6-isopentenyladenosine. Dimethylallyl diphosphate + tRNA adenine <=> Diphosphate + tRNA containing 6-isopentenyladenosine (R01122, EC 2.5.1.75). Catalysed by tRNA dimethylallyltransferase: miaA (EYS05_15940).
- Dimethylallyl diphosphate <=> 1-Hydroxy-2-methyl-2-butenyl 4-diphosphate. Dimethylallyl diphosphate + 2 Oxidized ferredoxin + H2O <=> 1-Hydroxy-2-methyl-2-butenyl 4-diphosphate + 2 Reduced ferredoxin + 2 H+ (R08210, EC 1.17.7.4). Catalysed by 4-hydroxy-3-methylbut-2-en-1-yl diphosphate reductase: ispH.
- L-Valine <=> 3-Methyl-2-oxobutanoic acid. L-Valine + Pyruvate <=> 3-Methyl-2-oxobutanoic acid + L-Alanine (R01215, EC 2.6.1.66). Catalysed by alanine-synthesizing transaminase: EYS05_12550.
- L-Glutamate <=> 2-Oxoglutarate. 2 L-Glutamate + NADP+ <=> L-Glutamine + 2-Oxoglutarate + NADPH + H+ (R00114, EC 1.4.1.13). Catalysed by glutamate synthase (NADPH) large chain: gltB (EYS05_00730); glutamate synthase (NADPH) small chain: EYS05_00725, gltA (EYS05_14810).
- L-Glutamate <=> L-Glutamyl 5-phosphate. ATP + L-Glutamate <=> ADP + L-Glutamyl 5-phosphate (R00239, EC 2.7.2.11). Catalysed by glutamate 5-kinase: proB (EYS05_14910).
- L-Glutamate <=> N-Acetyl-L-glutamate. Acetyl-CoA + L-Glutamate <=> CoA + N-Acetyl-L-glutamate (R00259, EC 2.3.1.1). Catalysed by glutamate N-acetyltransferase / amino-acid N-acetyltransferase: argJ (EYS05_09975).
- N-Acetyl-L-glutamate <=> N-Acetyl-L-glutamate 5-phosphate. ATP + N-Acetyl-L-glutamate <=> ADP + N-Acetyl-L-glutamate 5-phosphate (R02649, EC 2.7.2.8). Catalysed by acetylglutamate kinase: argB (EYS05_09980).
- Protoporphyrin <=> Magnesium protoporphyrin. ATP + Protoporphyrin + Magnesium cation + H2O <=> ADP + Orthophosphate + Magnesium protoporphyrin + 2 H+ (R03877, EC 6.6.1.1). Catalysed by magnesium chelatase subunit I: EYS05_00495.
- 3-Phospho-D-glycerate <=> 3-Phospho-D-glyceroyl phosphate. ATP + 3-Phospho-D-glycerate <=> ADP + 3-Phospho-D-glyceroyl phosphate (R01512, EC 2.7.2.3). Catalysed by phosphoglycerate kinase: EYS05_11010.
- 3-Phospho-D-glycerate <=> 3-Phosphonooxypyruvate. 3-Phospho-D-glycerate + NAD+ <=> 3-Phosphonooxypyruvate + NADH + H+ (R01513, EC 1.1.1.95). Catalysed by D-3-phosphoglycerate dehydrogenase / 2-oxoglutarate reductase: EYS05_01125.
- L-Serine <=> Pyruvate. L-Serine <=> Pyruvate + Ammonia (R00220, EC 4.3.1.17, 4.3.1.19). Catalysed by L-serine dehydratase: sdaAB (EYS05_02075), sdaAA (EYS05_02080); threonine dehydratase: EYS05_16430.
- L-Serine <=> O-Phospho-L-serine. O-Phospho-L-serine + H2O <=> L-Serine + Orthophosphate (R00582, EC 3.1.3.3). Catalysed by phosphoserine / homoserine phosphotransferase: thrH.
- O-Phospho-L-serine <=> 3-Phosphonooxypyruvate. O-Phospho-L-serine + 2-Oxoglutarate <=> 3-Phosphonooxypyruvate + L-Glutamate (R04173, EC 2.6.1.52). Catalysed by phosphoserine aminotransferase: serC (EYS05_01130).
- L-Cystathionine <=> L-Homocysteine. L-Cystathionine + H2O <=> L-Homocysteine + Ammonia + Pyruvate (R01286, EC 4.4.1.13). Catalysed by cysteine-S-conjugate beta-lyase: EYS05_02730.
- L-Homocysteine <=> L-Methionine. 5-Methyltetrahydrofolate + L-Homocysteine <=> Tetrahydrofolate + L-Methionine (R00946, EC 2.1.1.13). Catalysed by 5-methyltetrahydrofolate--homocysteine methyltransferase: EYS05_01035.
- 2-(2'-Methylthio)ethylmalic acid <=> 3-(2'-Methylthio)ethylmalic acid (R08620, EC 4.2.1.170). Catalysed by 3-isopropylmalate/(R)-2-methylmalate dehydratase large subunit: EYS05_14020, EYS05_14030.
- 2-Oxo-5-methylthiopentanoic acid <=> Homomethionine. 2-Oxo-5-methylthiopentanoic acid + L-Amino acid <=> Homomethionine + 2-Oxo acid (R08622, EC 2.6.1.-). Catalysed by branched-chain amino acid aminotransferase: EYS05_12050.
- D-Glycerate <=> 2-Phospho-D-glycerate. D-Glycerate + ATP <=> 2-Phospho-D-glycerate + ADP (R08572, EC 2.7.1.165). Catalysed by glycerate 2-kinase: EYS05_04250.
- 2-Phospho-D-glycerate <=> Phosphoenolpyruvate. 2-Phospho-D-glycerate <=> Phosphoenolpyruvate + H2O (R00658, EC 4.2.1.11). Catalysed by enolase 1/2/3: EYS05_12405, EYS05_17135.
- 2-Phospho-D-glycerate <=> 3-Phospho-D-glycerate (R01518, EC 5.4.2.12). Catalysed by 2,3-bisphosphoglycerate-independent phosphoglycerate mutase: EYS05_11040.
- Ammonia <=> Carbamoyl phosphate. ATP + Ammonia + HCO3- <=> ADP + Carbamoyl phosphate + H2O (R00150, EC 2.7.2.2). Catalysed by carbamate kinase: EYS05_09310.
- Ammonia <=> L-Glutamine. L-Glutamine + H2O <=> L-Glutamate + Ammonia (R00256, EC 6.3.5.5). Catalysed by carbamoyl-phosphate synthase large subunit: carB; carbamoyl-phosphate synthase small subunit: EYS05_02855.
- L-Proline <=> (S)-1-Pyrroline-5-carboxylate. L-Proline + NAD+ <=> (S)-1-Pyrroline-5-carboxylate + NADH + H+ (R01248, EC 1.5.1.2). Catalysed by pyrroline-5-carboxylate reductase: proC (EYS05_02655).
- L-Proline <=> (S)-1-Pyrroline-5-carboxylate. L-Proline + NADP+ <=> (S)-1-Pyrroline-5-carboxylate + NADPH + H+ (R01251, EC 1.5.1.2). Catalysed by pyrroline-5-carboxylate reductase: proC.
- ATP + Glycerol <=> ADP + sn-Glycerol 3-phosphate (R00847, EC 2.7.1.30). Catalysed by glycerol kinase: glpK (EYS05_03080), glpK (EYS05_07495).
- Links Glycerol and Glycerone. Glycerol + NAD+ <=> Glycerone + NADH + H+ (R01034, EC 1.1.1.6). Catalysed by glycerol dehydrogenase: EYS05_12340.
- ADP <=> ATP. ATP + H2O <=> ADP + Orthophosphate (R00086, EC 3.6.1.15). Catalysed by nucleoside-triphosphatase: EYS05_07690.
- Links D-Glyceraldehyde and D-Glycerate. D-Glyceraldehyde + NAD+ + H2O <=> D-Glycerate + NADH + H+ (R01752, EC 1.2.1.3). Catalysed by aldehyde dehydrogenase (NAD+): EYS05_02130.
- CDP-diacylglycerol <=> Phosphatidylserine. CDP-diacylglycerol + L-Serine <=> CMP + Phosphatidylserine (R01800, EC 2.7.8.8). Catalysed by CDP-diacylglycerol---serine O-phosphatidyltransferase: EYS05_10890.
- Phosphatidylserine <=> Phosphatidylethanolamine. Phosphatidylserine <=> Phosphatidylethanolamine + CO2 (R02055, EC 4.1.1.65). Catalysed by phosphatidylserine decarboxylase: EYS05_10895.
- Phosphatidate <=> CDP-diacylglycerol. CTP + Phosphatidate <=> Diphosphate + CDP-diacylglycerol (R01799, EC 2.7.7.41). Catalysed by phosphatidate cytidylyltransferase: EYS05_17090.
- Phosphatidate <=> 1-Acyl-sn-glycerol 3-phosphate. Phosphatidate + CoA <=> 1-Acyl-sn-glycerol 3-phosphate + Acyl-CoA (R02241, EC 2.3.1.51). Catalysed by 1-acyl-sn-glycerol-3-phosphate acyltransferase: EYS05_04845, EYS05_06645.
- 1,2-Diacyl-sn-glycerol <=> Phosphatidate. ATP + 1,2-Diacyl-sn-glycerol <=> ADP + Phosphatidate (R02240, EC 2.7.1.107). Catalysed by diacylglycerol kinase (ATP): EYS05_10820.
- L-Glutamate 5-semialdehyde <=> L-Glutamyl 5-phosphate. L-Glutamate 5-semialdehyde + Orthophosphate + NADP+ <=> L-Glutamyl 5-phosphate + NADPH + H+ (R03313, EC 1.2.1.41). Catalysed by glutamate-5-semialdehyde dehydrogenase: EYS05_14925.
- N-Acetyl-L-glutamate 5-semialdehyde <=> N-Acetyl-L-glutamate 5-phosphate. N-Acetyl-L-glutamate 5-semialdehyde + Orthophosphate + NADP+ <=> N-Acetyl-L-glutamate 5-phosphate + NADPH + H+ (R03443, EC 1.2.1.38). Catalysed by N-acetyl-gamma-glutamyl-phosphate reductase: EYS05_09970.
- S-Adenosylmethioninamine + Putrescine <=> Spermidine. S-Adenosylmethioninamine + Putrescine <=> 5'-Methylthioadenosine + Spermidine (R01920, EC 2.5.1.16). Catalysed by spermidine synthase: speE (EYS05_12800).
- sn-Glycerol 3-phosphate <=> Glycerone phosphate. sn-Glycerol 3-phosphate + NAD+ <=> Glycerone phosphate + NADH + H+ (R00842, EC 1.1.1.94). Catalysed by glycerol-3-phosphate dehydrogenase (NAD(P)+): EYS05_16765.
- sn-Glycerol 3-phosphate <=> Glycerone phosphate. sn-Glycerol 3-phosphate + NADP+ <=> Glycerone phosphate + NADPH + H+ (R00844, EC 1.1.1.94). Catalysed by glycerol-3-phosphate dehydrogenase (NAD(P)+): EYS05_16765.
- sn-Glycerol 3-phosphate <=> Glycerone phosphate. sn-Glycerol 3-phosphate + FAD <=> Glycerone phosphate + FADH2 (R00848, EC 1.1.5.3). Catalysed by glycerol-3-phosphate dehydrogenase: EYS05_03110.
- sn-Glycerol 3-phosphate <=> 1-Acyl-sn-glycerol 3-phosphate. Acyl phosphate + sn-Glycerol 3-phosphate <=> 1-Acyl-sn-glycerol 3-phosphate + Orthophosphate (R12241, EC 2.3.1.275). Catalysed by acyl phosphate:glycerol-3-phosphate acyltransferase: plsY (EYS05_16770).
- D-Ribulose 5-phosphate <=> D-Xylulose 5-phosphate (R01529, EC 5.1.3.1). Catalysed by ribulose-phosphate 3-epimerase: rpe (EYS05_09370).
- D-Fructose 6-phosphate <=> D-Fructose 1,6-bisphosphate. ATP + D-Fructose 6-phosphate <=> ADP + D-Fructose 1,6-bisphosphate (R00756, EC 2.7.1.11). Catalysed by 6-phosphofructokinase 1: pfkA (EYS05_06280); ATP-dependent phosphofructokinase / diphosphate-dependent phosphofructokinase: EYS05_01375, EYS05_03680.
- D-Fructose 1,6-bisphosphate <=> Glycerone phosphate + D-Glyceraldehyde 3-phosphate (R01068, EC 4.1.2.13). Catalysed by fructose-bisphosphate aldolase, class II: fba (EYS05_11690), EYS05_12495.
- D-Glyceraldehyde 3-phosphate <=> Glycerone phosphate (R01015, EC 5.3.1.1). Catalysed by triosephosphate isomerase (TIM): EYS05_11015.
- D-Glyceraldehyde 3-phosphate <=> 3-Phospho-D-glyceroyl phosphate. D-Glyceraldehyde 3-phosphate + Orthophosphate + NAD+ <=> 3-Phospho-D-glyceroyl phosphate + NADH + H+ (R01061, EC 1.2.1.12). Catalysed by glyceraldehyde 3-phosphate dehydrogenase (phosphorylating): gap (EYS05_11005).
- D-Glyceraldehyde 3-phosphate + D-Fructose 6-phosphate <=> D-Erythrose 4-phosphate + D-Xylulose 5-phosphate. D-Fructose 6-phosphate + D-Glyceraldehyde 3-phosphate <=> D-Erythrose 4-phosphate + D-Xylulose 5-phosphate (R01067, EC 2.2.1.1). Catalysed by transketolase: EYS05_03645, EYS05_03650, EYS05_07485, EYS05_07490.
- D-Glyceraldehyde 3-phosphate + Sedoheptulose 7-phosphate <=> D-Xylulose 5-phosphate + D-Ribose 5-phosphate. Sedoheptulose 7-phosphate + D-Glyceraldehyde 3-phosphate <=> D-Ribose 5-phosphate + D-Xylulose 5-phosphate (R01641, EC 2.2.1.1). Catalysed by transketolase: EYS05_03645, EYS05_03650, EYS05_07485, EYS05_07490.
- D-Ribose 5-phosphate <=> 5-Phospho-alpha-D-ribose 1-diphosphate. ATP + D-Ribose 5-phosphate <=> AMP + 5-Phospho-alpha-D-ribose 1-diphosphate (R01049, EC 2.7.6.1). Catalysed by ribose-phosphate pyrophosphokinase: EYS05_03795, EYS05_16785.
- D-Ribose 5-phosphate <=> D-Ribulose 5-phosphate (R01056, EC 5.3.1.6). Catalysed by ribose 5-phosphate isomerase B: rpiB (EYS05_01230).
- D-Glyceraldehyde 3-phosphate + Sedoheptulose 7-phosphate <=> D-Erythrose 4-phosphate + D-Fructose 6-phosphate. Sedoheptulose 7-phosphate + D-Glyceraldehyde 3-phosphate <=> D-Erythrose 4-phosphate + D-Fructose 6-phosphate (R08575, EC 2.2.1.2). Catalysed by transaldolase: fsa (EYS05_03655).
- D-Fructose 6-phosphate <=> D-Fructose 1,6-bisphosphate. D-Fructose 1,6-bisphosphate + H2O <=> D-Fructose 6-phosphate + Orthophosphate (R00762, EC 3.1.3.11). Catalysed by fructose-1,6-bisphosphatase III: EYS05_12075.
- D-Fructose 6-phosphate <=> D-Fructose 1,6-bisphosphate. Diphosphate + D-Fructose 6-phosphate <=> Orthophosphate + D-Fructose 1,6-bisphosphate (R00764, EC 2.7.1.90). Catalysed by ATP-dependent phosphofructokinase / diphosphate-dependent phosphofructokinase: EYS05_01375, EYS05_03680.
- Indole <=> L-Tryptophan. L-Serine + Indole <=> L-Tryptophan + H2O (R00674, EC 4.2.1.20). Catalysed by tryptophan synthase alpha chain: EYS05_02140; tryptophan synthase beta chain: trpB.
- meso-2,6-Diaminoheptanedioate <=> L-2-Amino-6-oxoheptanedioate. meso-2,6-Diaminoheptanedioate + NADP+ + H2O <=> L-2-Amino-6-oxoheptanedioate + Ammonia + NADPH + H+ (R02755, EC 1.4.1.16). Catalysed by diaminopimelate dehydrogenase: EYS05_10165.
- L-Arginine <=> Agmatine. L-Arginine <=> Agmatine + CO2 (R00566, EC 4.1.1.19). Catalysed by arginine decarboxylase: EYS05_06695, EYS05_12795.
- Agmatine <=> Putrescine. Agmatine + H2O <=> Putrescine + Urea (R01157, EC 3.5.3.11). Catalysed by agmatinase: speB (EYS05_12805).
- Agmatine <=> N1-[(S)-3-amino-3-carboxypropyl]agmatine. N1-[(S)-3-amino-3-carboxypropyl]agmatine + NADP+ + H2O <=> Agmatine + L-Aspartate 4-semialdehyde + NADPH + H+ (R13291, EC 1.5.1.55). Catalysed by carboxyaminopropylagmatine dehydrogenase: EYS05_12810.
- N1-[(S)-3-amino-3-carboxypropyl]agmatine <=> N1-(3-Aminopropyl)agmatine. N1-[(S)-3-amino-3-carboxypropyl]agmatine <=> N1-(3-Aminopropyl)agmatine + CO2 (R13284, EC 4.1.1.127). Catalysed by carboxyaminopropylagmatine decarboxylase: EYS05_12815.
- Prephenate <=> 3-(4-Hydroxyphenyl)pyruvate. Prephenate + NAD+ <=> 3-(4-Hydroxyphenyl)pyruvate + CO2 + NADH + H+ (R01728, EC 1.3.1.12). Catalysed by prephenate dehydrogenase: EYS05_16330.
- Isocitrate <=> Oxalosuccinate. Isocitrate + NADP+ <=> Oxalosuccinate + NADPH + H+ (R01899, EC 1.1.1.42). Catalysed by isocitrate dehydrogenase: EYS05_16640.
- Oxalosuccinate <=> 2-Oxoglutarate. Oxalosuccinate <=> 2-Oxoglutarate + CO2 (R00268, EC 1.1.1.42). Catalysed by isocitrate dehydrogenase: EYS05_16640.
- (S)-Malate <=> Fumarate. (S)-Malate <=> Fumarate + H2O (R01082, EC 4.2.1.2). Catalysed by fumarate hydratase subunit alpha: EYS05_14085; fumarate hydratase subunit beta: EYS05_14090.
- D-Glucose 1-phosphate <=> alpha-D-Glucose 6-phosphate (R00959, EC 5.4.2.2). Catalysed by phosphoglucomutase: EYS05_11580.
- alpha-D-Glucose 6-phosphate <=> beta-D-Glucose 6-phosphate (R02739, EC 5.3.1.9). Catalysed by glucose-6-phosphate isomerase: EYS05_16210.
- D-Glucono-1,5-lactone 6-phosphate <=> 6-Phospho-D-gluconate. D-Glucono-1,5-lactone 6-phosphate + H2O <=> 6-Phospho-D-gluconate (R02035, EC 3.1.1.31). Catalysed by 6-phosphogluconolactonase: EYS05_16600.
- alpha-D-Glucose 6-phosphate <=> beta-D-Fructose 6-phosphate (R02740, EC 5.3.1.9). Catalysed by glucose-6-phosphate isomerase: EYS05_16210.
- alpha-D-Glucose 6-phosphate <=> D-Fructose 6-phosphate (R13199, EC 5.3.1.9). Catalysed by glucose-6-phosphate isomerase: EYS05_16210.
- D-Glucose 1-phosphate <=> D-Glucose 6-phosphate (R08639, EC 5.4.2.2). Catalysed by phosphoglucomutase: EYS05_11580.
- D-Glucose 6-phosphate <=> D-Glucose. ATP + D-Glucose <=> ADP + D-Glucose 6-phosphate (R00299, EC 2.7.1.2). Catalysed by glucokinase: EYS05_10340.
- D-Glucose 6-phosphate <=> D-Fructose 6-phosphate (R00771, EC 5.3.1.9). Catalysed by glucose-6-phosphate isomerase: EYS05_16210.
- myo-Inositol <=> 2,4,6/3,5-Pentahydroxycyclohexanone. myo-Inositol + NAD+ <=> 2,4,6/3,5-Pentahydroxycyclohexanone + NADH + H+ (R01183, EC 1.1.1.18). Catalysed by myo-inositol 2-dehydrogenase / D-chiro-inositol 1-dehydrogenase: EYS05_00795, iolG (EYS05_12485).
- Starch <=> D-Glucose 1-phosphate. Starch + Orthophosphate <=> Amylose + D-Glucose 1-phosphate (R02111, EC 2.4.1.1). Catalysed by glycogen phosphorylase: EYS05_02100, EYS05_07600; 4-alpha-glucanotransferase: malQ (EYS05_05270), malQ (EYS05_12025).
- Starch <=> Maltose + Dextrin. Starch <=> Dextrin + Maltose (R02112, EC 3.2.1.133). Catalysed by cyclomaltodextrinase / maltogenic alpha-amylase / neopullulanase: EYS05_16035.
- Maltodextrin <=> Maltose. Maltodextrin + H2O <=> Maltose (R11262, EC 3.2.1.133). Catalysed by cyclomaltodextrinase / maltogenic alpha-amylase / neopullulanase: EYS05_16035.
- L-Homoserine <=> O-Succinyl-L-homoserine. Succinyl-CoA + L-Homoserine <=> CoA + O-Succinyl-L-homoserine (R01777, EC 2.3.1.46). Catalysed by homoserine O-succinyltransferase/O-acetyltransferase: metA (EYS05_14250).
- L-Threonine <=> Glycine. L-Threonine <=> Glycine + Acetaldehyde (R00751, EC 4.1.2.48). Catalysed by threonine aldolase: EYS05_02660.
- L-Threonine <=> 2-Oxobutanoate. L-Threonine <=> 2-Oxobutanoate + Ammonia (R00996, EC 4.3.1.19). Catalysed by threonine dehydratase: EYS05_16430.
- Penicillin <=> 6-Aminopenicillanate. Penicillin + H2O <=> Carboxylate + 6-Aminopenicillanate (R02170, EC 3.5.1.11). Catalysed by penicillin V amidase: EYS05_02485.
- Aminofructose 6-phosphate <=> Iminoerythrose 4-phosphate. Aminofructose 6-phosphate + D-Ribose 5-phosphate <=> Iminoerythrose 4-phosphate + Sedoheptulose 7-phosphate (R06590, EC 2.2.1.1). Catalysed by transketolase: EYS05_03645, EYS05_03650, EYS05_07485, EYS05_07490.
- AMP <=> ADP. ATP + AMP <=> 2 ADP (R00127, EC 2.7.4.3). Catalysed by adenylate kinase: EYS05_10680.
- IMP <=> 1-(5'-Phosphoribosyl)-5-formamido-4-imidazolecarboxamide. IMP + H2O <=> 1-(5'-Phosphoribosyl)-5-formamido-4-imidazolecarboxamide (R01127, EC 3.5.4.10). Catalysed by phosphoribosylaminoimidazolecarboxamide formyltransferase / IMP cyclohydrolase: EYS05_12140; IMP cyclohydrolase: EYS05_12135.
- IMP <=> Xanthosine 5'-phosphate. IMP + NAD+ + H2O <=> Xanthosine 5'-phosphate + NADH + H+ (R01130, EC 1.1.1.205). Catalysed by IMP dehydrogenase: guaB (EYS05_12125).
- Xanthosine 5'-phosphate <=> Xanthine. Xanthosine 5'-phosphate + Diphosphate <=> Xanthine + 5-Phospho-alpha-D-ribose 1-diphosphate (R02142, EC 2.4.2.22, 2.4.2.8). Catalysed by hypoxanthine phosphoribosyltransferase: hpt (EYS05_11615); xanthine phosphoribosyltransferase: EYS05_10770.
- Xanthosine 5'-phosphate <=> Xanthosine. Xanthosine 5'-phosphate + H2O <=> Xanthosine + Orthophosphate (R02719, EC 3.1.3.5). Catalysed by 5'-nucleotidase: EYS05_11300.
- Xanthosine <=> Xanthine. Xanthosine + Orthophosphate <=> Xanthine + alpha-D-Ribose 1-phosphate (R02297, EC 2.4.2.1). Catalysed by purine-nucleoside phosphorylase: EYS05_07315.
- L-Asparagine <=> L-Aspartate. ATP + L-Aspartate + Ammonia <=> AMP + Diphosphate + L-Asparagine (R00483, EC 6.3.1.1). Catalysed by aspartate--ammonia ligase: EYS05_09295.
- Sulfate <=> Adenylyl sulfate. ATP + Sulfate <=> Diphosphate + Adenylyl sulfate (R00529, EC 2.7.7.4). Catalysed by sulfate adenylyltransferase subunit 1: EYS05_06465; sulfate adenylyltransferase subunit 2: cysD (EYS05_06470).
- L-Asparagine <=> L-Aspartate. ATP + L-Aspartate + L-Glutamine + H2O <=> AMP + Diphosphate + L-Asparagine + L-Glutamate (R00578, EC 6.3.5.4). Catalysed by asparagine synthase (glutamine-hydrolysing): asnB (EYS05_15505).
- (S)-Lactate <=> Pyruvate. (S)-Lactate + NAD+ <=> Pyruvate + NADH + H+ (R00703, EC 1.1.1.27). Catalysed by L-lactate dehydrogenase: EYS05_08630.
- Ethanol <=> Acetaldehyde. Ethanol + NADP+ <=> Acetaldehyde + NADPH + H+ (R00746, EC 1.1.1.2). Catalysed by alcohol dehydrogenase (NADP+): EYS05_02270.
- Ethanol <=> Acetaldehyde. Ethanol + NAD+ <=> Acetaldehyde + NADH + H+ (R00754, EC 1.1.1.1). Catalysed by acetaldehyde dehydrogenase / alcohol dehydrogenase: adhE (EYS05_08505).
- 5-Phosphoribosylamine <=> 5-Phospho-alpha-D-ribose 1-diphosphate. 5-Phosphoribosylamine + Diphosphate + L-Glutamate <=> L-Glutamine + 5-Phospho-alpha-D-ribose 1-diphosphate + H2O (R01072, EC 2.4.2.14). Catalysed by amidophosphoribosyltransferase: EYS05_00745, EYS05_15445.
- L-Leucine <=> 4-Methyl-2-oxopentanoate. L-Leucine + 2-Oxoglutarate <=> 4-Methyl-2-oxopentanoate + L-Glutamate (R01090, EC 2.6.1.42). Catalysed by branched-chain amino acid aminotransferase: EYS05_12050.
- alpha-D-Glucose <=> beta-D-Glucose (R01602, EC 5.1.3.3). Catalysed by aldose 1-epimerase: EYS05_16890.
- beta-D-Glucose <=> beta-D-Glucose 6-phosphate. ATP + beta-D-Glucose <=> ADP + beta-D-Glucose 6-phosphate (R01600, EC 2.7.1.2). Catalysed by glucokinase: EYS05_10340.
- alpha-D-Glucose <=> alpha-D-Glucose 6-phosphate. ATP + alpha-D-Glucose <=> ADP + alpha-D-Glucose 6-phosphate (R01786, EC 2.7.1.2). Catalysed by glucokinase: EYS05_10340.
- N-Acetylornithine <=> N-Acetyl-L-glutamate 5-semialdehyde. N-Acetylornithine + 2-Oxoglutarate <=> N-Acetyl-L-glutamate 5-semialdehyde + L-Glutamate (R02283, EC 2.6.1.11). Catalysed by acetylornithine/N-succinyldiaminopimelate aminotransferase: EYS05_02020, EYS05_09985.
- Prunasin <=> Mandelonitrile. Prunasin + H2O <=> Mandelonitrile + D-Glucose (R02558, EC 3.2.1.21). Catalysed by beta-glucosidase: EYS05_02135, EYS05_08980, EYS05_08985, EYS05_16920.
- Prunasin <=> Amygdalin. Prunasin + D-Glucose <=> Amygdalin + H2O (R02985, EC 3.2.1.21). Catalysed by beta-glucosidase: EYS05_02135, EYS05_08980, EYS05_08985, EYS05_16920.
- 5-Phosphoribosylamine <=> 5'-Phosphoribosylglycinamide. ATP + 5-Phosphoribosylamine + Glycine <=> ADP + Orthophosphate + 5'-Phosphoribosylglycinamide (R04144, EC 6.3.4.13). Catalysed by phosphoribosylamine---glycine ligase: purD (EYS05_17320).
- 5'-Phosphoribosylglycinamide <=> 5'-Phosphoribosyl-N-formylglycinamide. 10-Formyltetrahydrofolate + 5'-Phosphoribosylglycinamide <=> Tetrahydrofolate + 5'-Phosphoribosyl-N-formylglycinamide (R04325, EC 2.1.2.2). Catalysed by phosphoribosylglycinamide formyltransferase 1: EYS05_00005.
- 5'-Phosphoribosyl-N-formylglycinamide <=> 2-(Formamido)-N1-(5'-phosphoribosyl)acetamidine. ATP + 5'-Phosphoribosyl-N-formylglycinamide + L-Glutamine + H2O <=> ADP + Orthophosphate + 2-(Formamido)-N1-(5'-phosphoribosyl)acetamidine + L-Glutamate (R04463, EC 6.3.5.3). Catalysed by phosphoribosylformylglycinamidine synthase: EYS05_10795.
- 2-(Formamido)-N1-(5'-phosphoribosyl)acetamidine <=> Aminoimidazole ribotide. ATP + 2-(Formamido)-N1-(5'-phosphoribosyl)acetamidine <=> ADP + Orthophosphate + Aminoimidazole ribotide (R04208, EC 6.3.3.1). Catalysed by phosphoribosylformylglycinamidine cyclo-ligase: EYS05_00010.
- 5-Carboxyamino-1-(5-phospho-D-ribosyl)imidazole <=> 1-(5-Phospho-D-ribosyl)-5-amino-4-imidazolecarboxylate (R07405, EC 5.4.99.18). Catalysed by 5-(carboxyamino)imidazole ribonucleotide mutase: purE (EYS05_00015).
- 1-(5-Phospho-D-ribosyl)-5-amino-4-imidazolecarboxylate <=> 1-(5'-Phosphoribosyl)-5-amino-4-(N-succinocarboxamide)-imidazole. ATP + 1-(5-Phospho-D-ribosyl)-5-amino-4-imidazolecarboxylate + L-Aspartate <=> ADP + Orthophosphate + 1-(5'-Phosphoribosyl)-5-amino-4-(N-succinocarboxamide)-imidazole (R04591, EC 6.3.2.6). Catalysed by phosphoribosylaminoimidazole-succinocarboxamide synthase: EYS05_01340.
- 1-(5'-Phosphoribosyl)-5-amino-4-(N-succinocarboxamide)-imidazole <=> 1-(5'-Phosphoribosyl)-5-amino-4-imidazolecarboxamide. 1-(5'-Phosphoribosyl)-5-amino-4-(N-succinocarboxamide)-imidazole <=> Fumarate + 1-(5'-Phosphoribosyl)-5-amino-4-imidazolecarboxamide (R04559, EC 4.3.2.2). Catalysed by adenylosuccinate lyase: EYS05_11495.
- 1-(5'-Phosphoribosyl)-5-amino-4-imidazolecarboxamide <=> 1-(5'-Phosphoribosyl)-5-formamido-4-imidazolecarboxamide. 10-Formyltetrahydrofolate + 1-(5'-Phosphoribosyl)-5-amino-4-imidazolecarboxamide <=> Tetrahydrofolate + 1-(5'-Phosphoribosyl)-5-formamido-4-imidazolecarboxamide (R04560, EC 2.1.2.3). Catalysed by phosphoribosylaminoimidazolecarboxamide formyltransferase / IMP cyclohydrolase: EYS05_12140.
- D-Fructose <=> D-Fructose 6-phosphate. ATP + D-Fructose <=> ADP + D-Fructose 6-phosphate (R00760, EC 2.7.1.4). Catalysed by fructokinase: EYS05_01115, EYS05_09105, EYS05_17240.
- Sucrose <=> D-Fructose. Sucrose + H2O <=> D-Fructose + D-Glucose (R00801, EC 3.2.1.20, 3.2.1.26). Catalysed by alpha-glucosidase: EYS05_11625, EYS05_16300; beta-fructofuranosidase: EYS05_05210, EYS05_06365.
- Sinigrin-6-phosphate + H2O <=> Allyl isothiocyanate + Sulfate + D-Glucose 6-phosphate (R13792, EC 3.2.1.86). Catalysed by 6-phospho-beta-glucosidase: EYS05_03700.

[Other genes on the map]
- EYS05_00295: pyruvate, phosphate dikinase [K01006; EC 2.7.9.1]
- plsX (EYS05_16455): phosphate acyltransferase PlsX [K03621; EC 2.3.1.274]

[Modules complete in this genome]
- Lysine biosynthesis, DAP aminotransferase pathway, aspartate => lysine (M00527)
- Valine/isoleucine biosynthesis, pyruvate => valine / 2-oxobutanoate => isoleucine (M00019)
- Cysteine biosynthesis, serine => cysteine (M00021)
- Tryptophan biosynthesis, chorismate => tryptophan (M00023)
- Histidine biosynthesis, PRPP => histidine (M00026)
- Threonine biosynthesis, aspartate => homoserine => threonine (M00018)
- Leucine biosynthesis, 2-oxoisovalerate => 2-oxoisocaproate (M00432)
- dTDP-L-Rha biosynthesis, Glc-1P => dTDP-L-Rha (M00793)
